The Consensus Genome-Scale Metabolic Model of Yeast (hongzhonglu/digital_cell_course), a genome-scale metabolic model of Saccharomyces cerevisiae S288C: subsystems with one or two reactions

Biotin metabolism
1. 8-amino-7-oxononanoate synthase (r_0094)
   H+ + L-alanine + pimeloyl-CoA -> 8-amino-7-oxononanoate + CO2 + CoA  (cytoplasm)
   Evidence: PMID 16269718
   Note: model.S(601,77) curated (PR #222)
2. biotin-[acetyl-CoA-carboxylase] ligase (r_0230), EC 6.3.4.-, 6.3.4.10, 6.3.4.11, 6.3.4.15, 6.3.4.9
   ATP + biotin + H+ -> biotinyl-5'-AMP + diphosphate  (cytoplasm)
   Genes: BPL1
   Evidence: PMID 9688262

Carnitine metabolism
1. carnitine O-acetyltransferase (r_0252), EC 2.3.1.7
   (R)-carnitine + acetyl-CoA -> CoA + O-acetylcarnitine  (cytoplasm)
   Genes: YAT1 or YAT2
   Evidence: PMID 11329169

Transport [e, ce]
1. zymosterol transport (r_1278)
   zymosterol [extracellular] <-> zymosterol [cell envelope]
   Genes: PDR11 or AUS1
   Evidence: PMID 12077145

Propanoate metabolism
1. methylglyoxal synthase (r_1936)
   dihydroxyacetone phosphate -> methylglyoxal + phosphate  (cytoplasm)

Superoxide metabolism
1. superoxide:superoxide oxidoreductase (r_4190), EC 1.15.1.1
   2 H+ + 2 superoxide -> hydrogen peroxide + oxygen  (mitochondrion)
   Genes: SOD2
   Note: added after new annotation (PR #142) | rxnDirection curated (PR #227)
2. superoxide:superoxide oxidoreductase (r_4270), EC 1.15.1.1
   2 H+ + 2 superoxide -> hydrogen peroxide + oxygen  (cytoplasm)
   Genes: SOD1
   Note: added after new annotation (PR #142) | rxnDirection curated (PR #227)

Transport [m, v]
1. Zinc transporter YKE4 (r_4195)
   Zn(2+) [mitochondrion] <-> Zn(2+) [vacuole]
   Genes: ZRC1 or COT1
   Note: added after new annotation (PR #142)

Other
1. Benzil reductase ((S)-benzoin forming) IRC24 (EC 1.1.1.320) (Increased recombination centers protein 24) (r_4198)
   NADP(+) + (S)-benzoin <-> H+ + NADPH + benzil  (cytoplasm)
   Genes: IRC24
   Note: added after new annotation (PR #142)
2. Acylamide aminohydrolase (r_4231), EC 3.5.1.4
   H2O + Benzamide <-> ammonium + Benzoate  (cytoplasm)
   Genes: AMD2
   Note: added after new annotation (PR #142)

DNA repair
1. 8-oxo-dGTP diphosphohydrolase (r_4279), EC 3.6.1.55
   H2O + 8-oxo-dGTP -> diphosphate + H+ + 8-oxo-dGMP  (peroxisome)
   Genes: PCD1
   Note: added after new annotation (PR #142) | model.S(608,3642) curated (PR #222) | rxnDirection curated (PR #227)

Ascorbate and aldarate metabolism
1. D-Glucuronolactone:NAD+ oxidoreductase (r_4296), EC 1.2.1.3
   2 H2O + NAD + D-Glucuronolactone -> 3 H+ + NADH + D-Glucarate  (cytoplasm)
   Genes: HFD1
   Note: added after new annotation (PR #142) | rxnDirection curated (PR #227)
2. 4-Trimethylammoniobutanal:NAD+ 1-oxidoreductase; 4-Trimethylammoniobutanal:NAD+ oxidoreductase (r_4297), EC 1.2.1.3
   H2O + NAD + 4-Trimethylammoniobutanal <-> 2 H+ + NADH + 4-Trimethylammoniobutanoate  (cytoplasm)
   Genes: HFD1
   Note: added after new annotation (PR #142) | model.S(601,3658) curated (PR #222)

Insect hormone biosynthesis
1. farnesal:NAD+ oxidoreductase (r_4307), EC 1.2.1.3
   H2O + NAD + 2-trans,6-trans-Farnesal <-> 2 H+ + NADH + Farnesoic acid  (cytoplasm)
   Genes: HFD1
   Note: added after new annotation (PR #142) | model.S(601,3668) curated (PR #222)

Taurine and hypotaurine metabolism
1. alkaline phosphatase (r_4351), EC 3.1.3.-
   H2O + cysteamine S-phosphate -> phosphate + cysteamine  (cytoplasm)
   Note: added after the Biolog update (PR #149); rhea:37251;cysteamine S-phosphate_P Source
2. Cysteamine:oxygen oxidoreductase (r_4353), EC 1.13.11.19
   oxygen + cysteamine -> H+ + hypotaurine  (cytoplasm)
   Note: added after the Biolog update (PR #149); rhea:14409;cysteamine S-phosphate_P Source